# Cationic antimicrobial peptide (CAMP) resistance - Geobacillus sp. 12AMOR1
KEGG pathway gea01503
Organism: Geobacillus sp. 12AMOR1 (Prokaryotes > Bacteria > Bacilli > Geobacillus)
Genes are placed on KEGG's reference pathway by orthology. The organism may not use every step.
Class: Human Diseases > Drug resistance: antimicrobial

## Genes
  cwlD (GARCT_00169): Germination-specific N-acetylmuramoyl-L-alanine amidase precursor [K01448; EC 3.5.1.28]
  cwlC_1 (GARCT_00240): Sporulation-specific N-acetylmuramoyl-L-alanine amidase [K01448; EC 3.5.1.28]
  cwlC_2 (GARCT_02108): Sporulation-specific N-acetylmuramoyl-L-alanine amidase [K01448; EC 3.5.1.28]
  lytC (GARCT_03273): N-acetylmuramoyl-L-alanine amidase LytC precursor [K01448; EC 3.5.1.28]
  htrA_1 (GARCT_00377): Serine protease Do-like HtrA [K04771; EC 3.4.21.107]
